One subsystem of Lachnobacterium_bovis_NK4B19_[LacbovNK4B19_FD]-draft (thh32/MiMiC2), a genome-scale metabolic model of Lachnobacterium bovis NK4B19: 34 reactions and 2 genes.

reaction | equation | compartment | EC | gene rule | PMID
Butanoate:CoA ligase (AMP-forming) | ATP + CoA + Butyrate => PPi + H+ + AMP + Butyryl-CoA | cytosol | 6.2.1.3 | - | -
Palmitate:CoA ligase (AMP-forming) | ATP + CoA + Palmitate => PPi + H+ + AMP + Palmitoyl-CoA | cytosol | 6.2.1.3 | - | -
Propane-1,3-diol:NAD+ 1-oxidoreductase | H+ + NADH + Propanal <=> NAD + Optal | cytosol | 1.1.1.202 | scaffold00011_57264_56065 or scaffold00056_5789_4749 | -
FACOAL140(ISO) | ATP + CoA + fa1 => PPi + AMP + fa1coa | cytosol | 6.2.1.3 | - | -
FACOAL150(anteiso) | ATP + CoA + fa4 => PPi + AMP + fa4coa | cytosol | 6.2.1.3 | - | -
FACOAL150(ISO) | ATP + CoA + fa3 => PPi + AMP + fa3coa | cytosol | 6.2.1.3 | - | -
FACOAL160(ISO) | ATP + CoA + fa6 => PPi + AMP + fa6coa | cytosol | 6.2.1.3 | - | -
FACOAL170(anteiso) | ATP + CoA + fa12 => PPi + AMP + fa12coa | cytosol | 6.2.1.3 | - | -
FACOAL170(ISO) | ATP + CoA + fa11 => PPi + AMP + fa11coa | cytosol | 6.2.1.3 | - | -
acyl-coenzyme A ligase | ATP + CoA + Myristic acid => PPi + H+ + AMP + Myristoyl-CoA | cytosol | 6.2.1.3 | - | -
fatty-acid-CoA ligase (decanoate transport via vectoral Co-A coupling) | ATP [cytosol] + CoA [cytosol] + H+ [extracellular space] + Decanoate [extracellular space] => PPi [cytosol] + 2 H+ [cytosol] + AMP [cytosol] + Decanoyl-CoA [cytosol] | several | 6.2.1.3 | - | -
fatty-acid-CoA ligase (dodecanoate transport via vectoral Co-A coupling) | ATP [cytosol] + CoA [cytosol] + H+ [extracellular space] + ddca [extracellular space] => PPi [cytosol] + 2 H+ [cytosol] + AMP [cytosol] + Lauroyl-CoA [cytosol] | several | 6.2.1.3 | - | -
fatty-acid-CoA ligase (tetradecanoate transport via vectoral Co-A coupling) | ATP [cytosol] + CoA [cytosol] + H+ [extracellular space] + Myristic acid [extracellular space] => PPi [cytosol] + 2 H+ [cytosol] + AMP [cytosol] + Myristoyl-CoA [cytosol] | several | 6.2.1.3 | - | -
fatty-acid-CoA ligase (tetradecenoate transport via vectoral Co-A coupling) | ATP [cytosol] + CoA [cytosol] + H+ [extracellular space] + tetradecenoate [extracellular space] => PPi [cytosol] + H+ [cytosol] + AMP [cytosol] + Tetradecenoyl-CoA [cytosol] | several | 6.2.1.3 | - | -
fatty-acid-CoA ligase (hexadecanoate transport via vectoral Co-A coupling) | ATP [cytosol] + CoA [cytosol] + H+ [extracellular space] + Palmitate [extracellular space] => PPi [cytosol] + 2 H+ [cytosol] + AMP [cytosol] + Palmitoyl-CoA [cytosol] | several | 6.2.1.3 | - | -
fatty-acid-CoA ligase (hexadecenoate transport via vectoral Co-A coupling) | ATP [cytosol] + CoA [cytosol] + H+ [extracellular space] + hexadecenoate [extracellular space] => PPi [cytosol] + H+ [cytosol] + AMP [cytosol] + Hexadecenoyl-CoA [cytosol] | several | 6.2.1.3 | - | -
fatty-acid-CoA ligase (octadecanoate transport via vectoral Co-A coupling) | ATP [cytosol] + CoA [cytosol] + H+ [extracellular space] + ocdca [extracellular space] => PPi [cytosol] + 2 H+ [cytosol] + AMP [cytosol] + strcoa [cytosol] | several | 6.2.1.3 | - | -
fatty-acid-CoA ligase (octadecenoate transport via vectoral Co-A coupling) | ATP [cytosol] + CoA [cytosol] + H+ [extracellular space] + octadecenoate [extracellular space] => PPi [cytosol] + H+ [cytosol] + AMP [cytosol] + Octadecenoyl-CoA [cytosol] | several | 6.2.1.3 | - | -
fatty-acid-CoA ligase (hexanoate transport via vectoral Co-A coupling) | ATP [cytosol] + CoA [cytosol] + H+ [extracellular space] + Hexanoate [extracellular space] => PPi [cytosol] + 2 H+ [cytosol] + AMP [cytosol] + Hexanoyl-CoA [cytosol] | several | 6.2.1.3 | - | -
fatty-acid-CoA ligase (octanoate transport via vectoral Co-A coupling) | ATP [cytosol] + CoA [cytosol] + H+ [extracellular space] + octanoate [extracellular space] => PPi [cytosol] + 2 H+ [cytosol] + AMP [cytosol] + Octanoyl-CoA [cytosol] | several | 6.2.1.3 | - | -
octanoyl-CoA ligase | ATP + CoA + octanoate => PPi + H+ + AMP + Octanoyl-CoA | cytosol | 6.2.1.3 | - | -
fatty-acid--CoA ligase (octadecynoate) | ATP + CoA + octadecynoate => PPi + AMP + Octadecynoyl-CoA | cytosol | 6.2.1.3 | - | -
acyl-coenzyme A ligase | ATP + CoA + ocdca => PPi + H+ + AMP + strcoa | cytosol | 6.2.1.3 | - | -
acyl-coenzyme A ligase | ATP + CoA + ddca => PPi + H+ + AMP + Lauroyl-CoA | cytosol | 6.2.1.3 | - | -
fatty-acid--CoA ligase (decanoate), peroxisomal | ATP + CoA + Decanoate => PPi + H+ + AMP + Decanoyl-CoA | cytosol | 6.2.1.3 | - | -
fatty-acid--CoA ligase (Iso-C16:1) | ATP + CoA + Fatty acid (Iso-C16:1) <=> PPi + H+ + AMP + Iso-C16:1 CoA | cytosol | 6.2.1.3 | - | -
fatty-acid--CoA ligase (anteiso-C17:1) | ATP + CoA + Fatty acid (Anteiso-C17:1) <=> PPi + H+ + AMP + Anteiso-C17:1 CoA | cytosol | 6.2.1.3 | - | -
fatty-acid--CoA ligase (Iso-C17:1) | ATP + CoA + Fatty acid (Iso-C17:1) <=> PPi + H+ + AMP + Iso-C17:1 CoA | cytosol | 6.2.1.3 | - | -
fatty-acid--CoA ligase (Iso-C14:0) | ATP + CoA + fa1 => PPi + AMP + Iso-C14:0 CoA | cytosol | 6.2.1.3 | - | -
fatty-acid--CoA ligase (anteiso-C15:0) | ATP + CoA + fa4 => PPi + AMP + Anteiso-C15:0 CoA | cytosol | 6.2.1.3 | - | -
fatty-acid--CoA ligase (Iso-C15:0) | ATP + CoA + fa3 => PPi + AMP + Iso-C15:0 CoA | cytosol | 6.2.1.3 | - | -
fatty-acid--CoA ligase (Iso-C16:0) | ATP + CoA + fa6 => PPi + AMP + Iso-C16:0 CoA | cytosol | 6.2.1.3 | - | -
fatty-acid--CoA ligase (Iso-C17:0) | ATP + CoA + fa11 => PPi + AMP + Iso-C17:0 CoA | cytosol | 6.2.1.3 | - | -
acyl coa transferase (c18:1(c9)) | ATP + CoA + Oleate => PPi + H+ + AMP + cis-octadec-9-enoyl-coa | cytosol | 6.2.1.3 | - | -

Genes: scaffold00011_57264_56065, scaffold00056_5789_4749

Subsystem: phytol degradation